525284.18 (emmamglass/bacterialvaginosis_interactions), a genome-scale metabolic model of Gardnerella vaginalis ATCC 14019: subsystems with one or two reactions
The model file names no subsystems; reactions are grouped by the subsystem or pathway that their identifiers have in BiGG, VMH, KEGG or MetaCyc, so a group may be only a fragment of its pathway.
Gene identifiers with a prefix, such as gvg:HMPREF0421_20796, appear to be sequence matches in KEGG and can belong to other species.

Inositol phosphate metabolism
- H2O + Inositol 1-phosphate => Phosphate + L-Inositol in the cytosol. 1D-myo-Inositol 1-phosphate phosphohydrolase (EC 3.1.3.25), encoded by gvg:HMPREF0421_20796.
- Inositol 4-phosphate + H2O => Phosphate + L-Inositol in the cytosol. 1D-myo-Inositol 4-phosphate phosphohydrolase (EC 3.1.3.25), encoded by gvg:HMPREF0421_20796.

Biosynthesis of ansamycins
- ribose-5-phosphate + Aminofructose 6-phosphate <=> Iminoerythrose 4-phosphate + Sedoheptulose7-phosphate in the cytosol. 1-deoxy-1-imino-D-erythrose 4-phosphate synthase (EC 2.2.1.1), encoded by gvg:HMPREF0421_20791.

Biotin metabolism
- BIOT + ATP => Biotinyl-5-AMP + PPi in the cytosol. Biotin:CoA ligase (AMP-forming) (EC 6.2.1.11, 6.3.4.10, 6.3.4.11), encoded by dga:DEGR_01000 or gvg:HMPREF0421_20364.
- Apo-[carboxylase] + Biotinyl-5-AMP <=> AMP + Holo-[carboxylase] + 2 H+ in the cytosol. Biotinyl-5'-AMP:apo-[carboxylase] ligase (AMP-forming) (EC 6.3.4.10, 6.3.4.11, 6.3.4.15), encoded by dga:DEGR_01000 or gvg:HMPREF0421_20364.

cyanate degradation
- H2CO3 + H+ <=> CO2 + H2O in the cytosol. Carbonic acid hydro-lyase (EC 4.2.1.1), encoded by cyj:Cyan7822_5776 or gvg:HMPREF0421_20156.

Chloroalkane and chloroalkene degradation
- cis-3-Chloro-2-propene-1-ol + NAD <=> cis-3-Chloroallyl aldehyde + NADH + H+ in the cytosol. cis-3-Chloro-2-propene-1-ol:NAD+ oxidoreductase (EC 1.1.1.1), encoded by gvg:HMPREF0421_20841 or gvg:HMPREF0421_21285.
- Ethyne + H2O + ATP + H+ + Reducedferredoxin <=> Ethylene + ADP + Phosphate + Oxidizedferredoxin in the cytosol. Reduced Ferredoxin:Acetylene Oxidoreductase (Atp-Hydrolysing) (EC 1.18.6.1), encoded by cyp:PCC8801_1785.

Naphthalene degradation
- (2-Naphthyl)methanol + NAD <=> 2-Naphthaldehyde + NADH + H+ in the cytosol. Alcohol:Nad+ Oxidoreductase (EC 1.1.1.1), encoded by gvg:HMPREF0421_20841 or gvg:HMPREF0421_21285.
- 1-Naphthalenemethanol + NAD <=> 1-Naphthaldehyde + NADH + H+ in the cytosol. 1-Hydroxymethylnaphthalene:Nad+ Oxidoreductase (EC 1.1.1.1), encoded by gvg:HMPREF0421_20841 or gvg:HMPREF0421_21285.

Fatty Acid Degradation
- 1-Alcohol + NAD <=> RCHO + NADH + H+ in the cytosol. primary_alcohol:NAD+ oxidoreductase (EC 1.1.1.1, 1.1.1.71), encoded by gvg:HMPREF0421_20841 or gvg:HMPREF0421_21285.
- 2 Acetyl-CoA <=> Acetoacetyl-CoA + CoA in the cytosol. Acetyl-Coa C-Acyltransferase, Putative / 3-Ketoacyl-Coa Thiolase, Putative (EC 2.3.1.9), encoded by gvg:HMPREF0421_21107.

Retinol metabolism
- Retinol + NAD <=> Retinal + NADH + H+ in the cytosol. Retinol Dehydrogenase (EC 1.1.1.1, 1.1.1.105), encoded by gvg:HMPREF0421_20841.

superpathway of seleno-compound metabolism
- Selenide + O-Acetyl-L-serine <=> Selenocysteine + Acetate in the cytosol. O3-Acetyl-L-serine acetate-lyase (adding hydrogen sulfide) (EC 2.5.1.47), encoded by gvg:HMPREF0421_21031 or pfla:Pflav_073950.

enterobacterial common antigen biosynthesis
- UDP-N-acetylglucosamine + Undecaprenylphosphate <=> Undecaprenyl diphospho N-acetyl-glucosamine + UMP in the cytosol. Udp-N-Acetyl-D-Glucosamine:Undecaprenyl-Phosphate N-Acetyl-D-Glucosamine Phosphotransferase (EC 2.7.8.33), encoded by gvg:HMPREF0421_20944.

Glycosphingolipid biosynthesis - ganglio series
- GM2 + H2O <=> N-Acetyl-beta-D-galactosamine + GM3 in the cytosol. N-Acetyl-D-galactosaminyl-(N-acetylneuraminyl)-D-galactosyl-D- glucosylceramide N-acetylhexosaminohydrolase (EC 3.2.1.52), encoded by acel:acsn021_26320 or vig:BKP57_05100 or gdj:Gdia_1396.

molybdenum cofactor biosynthesis
- Molybdopterin + ATP <=> 5'-O-{[({[(5aR,8R,9aR)-2-amino-4-oxo-6-sulfanyl-7-sulfido-3,5,5a,8,9a,10-hexahydro-4H-pyrano[3,2-g]pteridin-8-yl]methoxy}phosphinato)oxy]phosphinato}adenosine + PPi in the cytosol. ATP:molybdopterin adenylyltransferase (EC 2.7.7.75), encoded by bbay:A4V04_07180.
- Molybdate + 5'-O-{[({[(5aR,8R,9aR)-2-amino-4-oxo-6-sulfanyl-7-sulfido-3,5,5a,8,9a,10-hexahydro-4H-pyrano[3,2-g]pteridin-8-yl]methoxy}phosphinato)oxy]phosphinato}adenosine + H+ <=> Mo-molybdopterin + H2O + AMP in the cytosol. Adenylyl-Molybdopterin:Molybdate Molybdate Transferase (Amp-Forming) (EC 2.10.1.1), encoded by iva:Isova_2221 or lxl:KDY119_02433 or aai:AARI_04680.

Butirosin and neomycin biosynthesis
- FMN + NADPH + H+ <=> FMNH2 + NADP in the cytosol. FMN reductase (EC 1.5.1.-, 1.5.1.29, 1.5.1.38), encoded by gvg:HMPREF0421_20229.

S-methyl-5'-thioadenosine degradation III
- 5-Methylthioadenosine + H2O + H+ <=> 5'-Deoxy-5'-methylthioinosine + NH3 in the cytosol. S-Methyl-5'-Thioadenosine Amidohydrolase (EC 3.5.4.31), encoded by ddl:Desdi_2652.

D-Alanine metabolism
- L-Alanine <=> D-Alanine in the cytosol. ALAR (EC 5.1.1.1), encoded by coa:DR71_1499 or rrs:RoseRS_2559 or gvg:HMPREF0421_20911.
- 2 D-Alanine + ATP => ADP + Phosphate + H+ + Ala-Ala in the cytosol. ALAALAr (EC 6.3.2.4), encoded by gvg:HMPREF0421_20313.

Citrate cycle (TCA cycle)
- Succinate + Q <=> Fumarate + QH2 in the cytosol. Complex_II (EC 1.3.5.1), encoded by gvg:HMPREF0421_20564 or gvg:HMPREF0421_20964.
- L-Malate <=> H2O + Fumarate in the cytosol. Fumarate Hydratase (EC 4.2.1.2), encoded by ccv:CCV52592_0433.

lactose degradation II
- 3-Ketolactose + H2O <=> beta-D-Glucose + 3-Keto-beta-D-galactose in the cytosol. 3-Ketolactose Hydrolase (EC 3.2.1.23), encoded by lrs:PX52LOC_03356 or gvg:HMPREF0421_20100 or bbp:BBPR_0482 or alus:STSP2_02529.

Aminoacyl-tRNA biosynthesis
- Glu-tRNA(Gln) + H2O + ATP + L-Glutamine <=> Gln-tRNA(Gln) + ADP + Phosphate + L-Glutamate + H+ in the cytosol. Glu-Trna(Gln):L-Glutamine Amido-Ligase(Adp-Forming) (EC 6.3.5.7), encoded by gvg:HMPREF0421_20064 or nac:AQV86_03005 or gvg:HMPREF0421_20065 or gvg:HMPREF0421_20063.
- Asn-tRNA(Asn) + ADP + Phosphate + L-Glutamate + 2 H+ <=> Asp-tRNA(Asn) + H2O + ATP + L-Glutamine in the cytosol. Asp-tRNA(Asn):L-glutamine amido-ligase (ADP-forming) (EC 6.3.5.6), encoded by gvg:HMPREF0421_20064 or nac:AQV86_03005 or gvg:HMPREF0421_20065 or gvg:HMPREF0421_20063.

Steroid hormone biosynthesis
- Estrone 3-sulfate + H2O => Estrone + Sulfate + H+ in the cytosol. Estrone 3-sulfate sulfohydrolase (EC 3.1.6.1, 3.1.6.2), encoded by vir:X953_15095.

phenazine-1-carboxylate biosynthesis
- L-Glutamine + Chorismate <=> 2-amino-2-deoxyisochorismic acid + L-Glutamate in the cytosol. (2S)-2-Amino-4-Deoxychorismate:L-Glutamate Aminotransferase (EC 2.6.1.86), encoded by mste:MSTE_00260.

Styrene degradation
- Acrylamide + H2O => Acrylate + NH3 in the cytosol. Acrylamidase (EC 3.5.1.4), encoded by vei:Veis_0353 or lagg:B0E33_10030.

Tryptophan metabolism
- Indole-3-acetamide + H2O => Indoleacetate + NH3 in the cytosol. Indole Acetamide Hydrolase (EC 3.5.1.4), encoded by vei:Veis_0353 or lagg:B0E33_10030.
- Serotonin + Acetyl-CoA => N-Acetylserotonin + CoA + H+ in the cytosol. Acetyl-CoA:aralkylamine N-acetyltransferase (EC 2.3.1.87), encoded by sff:FOB90_08355.

Sulfur metabolism
- Alkanesulfonate + O2 + FMNH2 <=> H2O + FMN + Sulfite + RCHO in the cytosol. alkanesulfonate, reduced-FMN:oxygen oxidoreductase (EC 1.14.14.5), encoded by pam:PANA_1376.

Biosynthesis of unsaturated fatty acids
- 3-Oxostearoyl-CoA + NADPH + H+ <=> 3-Hydroxystearoyl-CoA + NADP in the cytosol. rxn07573 (EC 1.1.1.-), encoded by gvh:HMPREF9231_0565.

N-Glycan biosynthesis
- GDP-mannose + Dolichyl phosphate + H+ <=> Dolichyl phosphate D-mannose + GDP in the cytosol. GDPmannose:dolichyl-phosphate O-beta-D-mannosyltransferase (EC 2.4.1.83), encoded by dti:Desti_4859.

Fatty acid elongation
- Butyryl-CoA + Acetyl-CoA <=> 3-Oxohexanoyl-CoA + CoA in the cytosol. Acetyl-Coa C-Acyltransferase, Putative / 3-Ketoacyl-Coa Thiolase, Putative (EC 2.3.1.16, 2.3.1.9), encoded by gvg:HMPREF0421_21107.

Ascorbate and aldarate metabolism
- L-Ascorbate + Protein N-pros-phosphohistidine <=> L-Ascorbate 6-phosphate + Protein histidine in the cytosol. rxn07486 (EC 2.7.1.69), encoded by gvg:HMPREF0421_20893.

Synthesis and degradation of ketone bodies
- H2O + Acetyl-CoA + Acetoacetyl-CoA => HMG-CoA + CoA + H+ in the cytosol. Hydroxymethylglutaryl Coa Synthase, Mitochondrial (EC 2.3.3.10, 4.1.3.5), encoded by gvg:HMPREF0421_21109.

Limonene and pinene degradation
- (4S,7R)-4-Isopropenyl-7-methyl-2-oxo-oxepanone + H2O => (3S)-6-Hydroxy-3-isopropenyl-heptanoate + H+ in the cytosol. 4-isopropenyl-7-methyloxepan-2-one lactonohydrolase (EC 3.1.1.83), encoded by lmoi:VV02_08280.

Caprolactam degradation
- 2-Oxepanone + H2O => 6-Hydroxyhexanoate + H+ in the cytosol. epsilon-Caprolactone lactonohydrolase (EC 3.1.1.-, 3.1.1.17), encoded by lmoi:VV02_08280.

Chlorocyclohexane and chlorobenzene degradation
- Chloroacetic acid + H2O <=> H+ + Cl- + Glycolate in the cytosol. Chloroacetic acid halidohydrolase (EC 3.8.1.2, 3.8.1.3), encoded by gvg:HMPREF0421_20683.

Histidine metabolism
- imidazole acetol-phosphate + L-Glutamate <=> L-histidinol-phosphate + 2-Oxoglutarate in the cytosol. 5-Amino-2-oxopentanoate:2-oxoglutarate aminotransferase (EC 2.6.1.9), encoded by gvg:HMPREF0421_21299.

Cyanoamino acid metabolism
- H2O + (R)-Prunasin <=> Mandelonitrile + ALPHA-D-GLUCOSE in the cytosol. (R)-Prunasin beta-D-glucohydrolase (EC 3.2.1.118), encoded by now:GBF35_11770 or noa:BKM31_32915.
- (R)-Prunasin + ALPHA-D-GLUCOSE <=> (R)-Amygdalin + H2O in the cytosol. amygdalin beta-glucosidase (EC 3.2.1.117), encoded by now:GBF35_11770 or noa:BKM31_32915.

Phenylpropanoid biosynthesis
- beta-D-Glucosyl-2-coumarinate + H2O <=> 2-Coumarinate + beta-D-Glucose in the cytosol. Beta-D-Glucosyl-2-Coumarinate Glucohydrolase (EC 3.2.1.21), encoded by now:GBF35_11770 or noa:BKM31_32915.

Butanoate metabolism
- 4-Oxobutanoate + NADH + H+ <=> 4-Hydroxybutanoate + NAD in the cytosol. 4-Hydroxybutanoate:NAD+ oxidoreductase (EC 1.1.1.61, 1.2.1.16), encoded by gvg:HMPREF0421_21009.
- Butanal + NAD + CoA <=> NADH + H+ + Butyryl-CoA in the cytosol. butanal dehydrogenase (EC 1.2.1.10, 1.2.1.57, 1.2.1.87), encoded by gvg:HMPREF0421_21285.

Glutathione metabolism
- R-S-Cysteinylglycine + H2O <=> R-S-Alanine + Glycine in the cytosol. Cytosol Aminopeptidase (EC 3.4.11.1, 3.4.11.2, 3.4.11.23), encoded by gvg:HMPREF0421_21190.
- Cys-Gly + H2O <=> Glycine + L-Cysteine in the cytosol. L-cysteinylglycine dipeptidase (EC 3.4.11.1, 3.4.11.2, 3.4.11.23), encoded by gvg:HMPREF0421_21190.

base-degraded thiamine salvage
- NH3 + Toxopyrimidine => (4-amino-2-methylpyrimidin-5-yl)methanaminium + H2O + H+ in the cytosol. 4-amino-5-aminomethyl-2-methylpyrimidine aminohydrolase (EC 3.5.99.2), encoded by gvg:HMPREF0421_21010.

ribose phosphorylation
- Ribose <=> beta-D-Ribofuranose in the cytosol. D-Ribose Pyranase (EC 5.-.-.-, 5.4.99.-, 5.4.99.62), encoded by gvg:HMPREF0421_20201.

L-methionine biosynthesis IV (archaea)
- 2 Reduced-ferredoxins + 3 H+ + H2S + L-Aspartate4-semialdehyde <=> 2 Oxidized-ferredoxins + H2O + Homocysteine in the cytosol. rxn41427_c (EC 2.8.1.m), no gene assigned.

poly(ribitol phosphate) wall teichoic acid biosynthesis I (B. subtilis)
- UDP-N-acetyl-D-mannosamine + Undecaprenyl diphospho N-acetyl-glucosamine <=> N-Acetyl-beta-D-mannosaminyl-1,4-N-acetyl-D- glucosaminyldiphosphoundecaprenol + UDP in the cytosol. Udp-N-Acetyl-D-Mannosamine:N-Acetyl-Beta-D-Glucosaminyldiphosphoundecaprenol Beta-1,4-N-Acetylmannosaminyltransferase (EC 2.4.1.187), no gene assigned.

fructoselysine and psicoselysine degradation
- fructoselysine + ATP <=> Fructoselysine 6-phosphate + ADP + H+ in the cytosol. rxn11510 (EC 2.7.1.-, 2.7.1.218), no gene assigned.
- Fructoselysine 6-phosphate + H2O <=> L-Lysine + beta-D-Glucose 6-phosphate in the cytosol. R08125 (EC 3.5.-.-), no gene assigned.

archaetidylserine and archaetidylethanolamine biosynthesis
- (2S)-2,3-bis{[(3R,7R,11R)-3,7,11,15-tetramethylhexadecyl]oxy}propyl phosphate + 16 Oxidized-ferredoxins <=> 2,3-Bis-O-(geranylgeranyl)glycerol 1-phosphate + 16 H+ + 16 Reduced-ferredoxins in the cytosol. rxn45744_c, no gene assigned.
- 8 NAD(P)+ + (2S)-2,3-bis{[(3R,7R,11R)-3,7,11,15-tetramethylhexadecyl]oxy}propyl phosphate <=> 8 NADH-P-OR-NOP + 8 H+ + 2,3-Bis-O-(geranylgeranyl)glycerol 1-phosphate in the cytosol. rxn46348_c (EC 1.3.1.101), no gene assigned.

cellulose degradation I (cellulosome)
- Cellotetraose + 3 H2O <=> 4 D-Glucose in the cytosol. rxn46555_c, no gene assigned.

hypotaurine degradation
- Hypotaurine + Pyruvate <=> 2-sulfinoacetaldehyde + L-Alanine in the cytosol. rxn42436_c (EC 2.6.1.77), no gene assigned.
- 2-sulfinoacetaldehyde + H2O <=> Acetaldehyde + Sulfite in the cytosol. rxn44232_c, no gene assigned.

L-proline biosynthesis II (from arginine)
- H2O + 2 H+ + Citrulline <=> CO2 + NH3 + Ornithine in the cytosol. L-Citrulline N5-carbamoyldihydrolase (EC 3.5.1.20), no gene assigned.

indole-3-acetate degradation
- O2 + 3 H+ + Anthranilate + NADH-P-OR-NOP <=> CO2 + NH3 + Catechol + NAD(P)+ in the cytosol. Anthranilate Hydroxylase (EC 1.14.12.1), no gene assigned.

assimilatory sulfate reduction II
- 3 H2O + H2S + 6 Oxidized-ferredoxins <=> 6 H+ + Sulfite + 6 Reduced-ferredoxins in the cytosol. SULFITE-REDUCTASE-FERREDOXIN-RXN (EC 1.8.7.1), no gene assigned.

pyoverdine I biosynthesis
- L-2,4-Diaminobutyrate + 2 N5-formyl-N5-hydroxy-L-ornithine + 11 ATP + L-Glutamate + L-Lysine + L-Arginine + 2 L-Serine + L-Tyrosine + 2 L-Threonine <=> ferribactin + H2O + 11 PPi + 11 AMP + 22 H+ in the cytosol. rxn42091_c, no gene assigned.
- 2 N5-formyl-N5-hydroxy-L-ornithine + L-Glutamate + L-Lysine + L-Arginine + 2 L-Serine + L-Tyrosine + 2 L-Threonine + L-2,4-Diaminobutyrate <=> ferribactin + 12 H2O in the cytosol. RXN-11126, no gene assigned.

superpathway of ergosterol biosynthesis I
- 2 Farnesyldiphosphate + NADH-P-OR-NOP <=> 2 PPi + H+ + Supraene + NAD(P)+ in the cytosol. squalene synthase (EC 2.5.1.21), no gene assigned.

superpathway of phospholipid biosynthesis I (bacteria)
- Glycerol-3-phosphate + strcoa <=> 1-octadecanoyl-sn-glycerol 3-phosphate + CoA in the cytosol. Acyl-Coa:Sn-Glycerol-3-Phosphate 1-O-Acyltransferase (EC 2.3.1.15), no gene assigned.

Carotenoid biosynthesis
- 4,4'-Diaponeurosporene + 3 FADH2 => Dehydrosqualene + 3 FAD in the cytosol. 4,4'-Diapophytoene:Fad Oxidoreductase (EC 1.3.8.o), no gene assigned.
- Dehydrosqualene => 4,4'-Diaponeurosporene + 6 H+ in the cytosol. 4,4'-Diapophytoene:Fad Oxidoreductase (EC 1.3.8.2), no gene assigned.

nitrite-dependent anaerobic methane oxidation
- 2 NO <=> O2 + N2 in the cytosol. R09996, no gene assigned.

iron reduction and absorption
- 2 Fe2+ [extracellular] <=> 2 Fe2+ [cytosol]. RXN-9458.ce, no gene assigned.

hydrogen production I
- NAD + 2 H2 + 2 Oxidized-ferredoxins <=> NADH + 3 H+ + 2 Reduced-ferredoxins in the cytosol. bifurcating [FeFe] hydrogenase (EC 1.12.1.4), no gene assigned.

nitrogen fixation II (flavodoxin)
- H2O + ATP + 7 H+ + N2 + 6 Reduced-flavodoxins <=> ADP + Phosphate + 2 NH3 + 6 Oxidized-flavodoxins in the cytosol. Reduced Flavodoxin:Dinitrogen Oxidoreductase (Atp-Hydrolysing) (EC 1.19.6.1), no gene assigned.